iMM1415 (ImNotaGit/MTA): Transport, Extracellular (part 1 of 3)
Organism: Mus musculus
516 reactions and 167 genes.

reaction | equation | compartment | EC | gene rule | PMID
N1-Methylnicotinamide transport | 1 Methylnicotinamide C7H9N2O [cytosol] + ATP C10H12N5O13P3 [cytosol] + H2O [cytosol] => ADP C10H12N5O10P2 [cytosol] + H+ [cytosol] + Phosphate [cytosol] + 1 Methylnicotinamide C7H9N2O [extracellular space] | several | - | - | -
24,25-Dihydroxyvitamin D2 transport from cytoplasm | 24R,25-Dihyoxyvitamin D2 [cytosol] => 24R,25-Dihyoxyvitamin D2 [extracellular space] | several | - | - | -
24,25-Dihydroxyvitamin D3 transport from cytoplasm | 24R,25-Dihydroxyvitamin D3 [cytosol] => 24R,25-Dihydroxyvitamin D3 [extracellular space] | several | - | - | -
Xenobiotic transport | 2,4 dihydroxy nitrophenol [extracellular space] <=> 2,4 dihydroxy nitrophenol [cytosol] | several | - | - | -
2 hydroxybutyrate cotransport with proton | 2 Hydroxybutyrate C4H7O3 [extracellular space] + H+ [extracellular space] <=> 2 Hydroxybutyrate C4H7O3 [cytosol] + H+ [cytosol] | several | - | Slc16a3 or Slc16a7 or Slc16a1 | -
2-methylcitrate transport via diffusion | 2-Methylcitrate [cytosol] <=> 2-Methylcitrate [extracellular space] | several | - | - | -
3,4-Dihydroxyphenylethyleneglycol transport (diffusion) | 3,4-Dihydroxyphenylethyleneglycol [cytosol] <=> 3,4-Dihydroxyphenylethyleneglycol [extracellular space] | several | - | - | -
3-amino-isobutyrate transport | L-3-Amino-isobutanoate [cytosol] => L-3-Amino-isobutanoate [extracellular space] | several | - | - | -
3MLDA extracellular transport via diffusion | 3-Methylimidazoleacetic acid [cytosol] <=> 3-Methylimidazoleacetic acid [extracellular space] | several | - | - | -
Xenobiotic transport | 4hdebrisoquine c [extracellular space] <=> 4hdebrisoquine c [cytosol] | several | - | - | -
4-methylpentanal transport | 4-Methylpentanal [cytosol] <=> 4-Methylpentanal [extracellular space] | several | - | - | -
Xenobiotic transport | 4mtolbutamide c [extracellular space] <=> 4mtolbutamide c [cytosol] | several | - | - | -
Xenobiotic transport | 4-Nitrophenyl sulfate [extracellular space] <=> 4-Nitrophenyl sulfate [cytosol] | several | - | - | -
Xenobiotic transport | 4-Nitrophenol [extracellular space] <=> 4-Nitrophenol [cytosol] | several | - | - | -
4-Pyridoxal secretion | 4-Pyridoxate [cytosol] + ATP C10H12N5O13P3 [cytosol] + H2O [cytosol] => ADP C10H12N5O10P2 [cytosol] + H+ [cytosol] + Phosphate [cytosol] + 4-Pyridoxate [extracellular space] | several | - | - | -
Glucuronidated compound transport | 5alpha-Dihydrotestosterone glucuronide [cytosol] + ATP C10H12N5O13P3 [cytosol] + H2O [cytosol] => ADP C10H12N5O10P2 [cytosol] + H+ [cytosol] + Phosphate [cytosol] + 5alpha-Dihydrotestosterone glucuronide [extracellular space] | several | - | Abcc1 | -
Sulfonated testosterone transport | 5alpha-Dihydrotestosterone sulfate [cytosol] <=> 5alpha-Dihydrotestosterone sulfate [extracellular space] | several | - | - | -
5 alpha dihydrotesterone transport | 5alpha-Dihydrotestosterone [extracellular space] <=> 5alpha-Dihydrotestosterone [cytosol] | several | - | - | -
Xenobiotic transport | 5homeprazole c [extracellular space] <=> 5homeprazole c [cytosol] | several | - | - | -
5-hydroxy-L-tryptophan secretion via secretory vesicle (ATP driven) | 3 5-Hydroxy-L-tryptophan [cytosol] + 2 ATP C10H12N5O13P3 [cytosol] + 2 H2O [cytosol] => 2 ADP C10H12N5O10P2 [cytosol] + 2 H+ [cytosol] + 2 Phosphate [cytosol] + 3 5-Hydroxy-L-tryptophan [extracellular space] | several | - | Slc18a1 or Slc18a2 | -
Hydroxylated testosterone transport | 6 beta hydroxy testosterone [cytosol] <=> 6 beta hydroxy testosterone [extracellular space] | several | - | - | -
L arabinitol transport via passive diffusion | L Arabinitol C5H12O5 [cytosol] => L Arabinitol C5H12O5 [extracellular space] | several | - | - | -
Acetoacetate transport via proton symport | Acetoacetate [extracellular space] + H+ [extracellular space] <=> Acetoacetate [cytosol] + H+ [cytosol] | several | - | Slc16a1 or Slc16a7 | -
Acetaldehyde reversible transport | Acetaldehyde [extracellular space] <=> Acetaldehyde [cytosol] | several | - | - | -
Acetyl-coa transport | Acetyl-CoA [cytosol] <=> Acetyl-CoA [Golgi apparatus] | several | - | Slc33a1 | -
Acetone transport via proton symport | Acetone [extracellular space] + H+ [extracellular space] <=> Acetone [cytosol] + H+ [cytosol] | several | - | Slc16a1 or Slc16a3 or Slc16a7 | -
Blood group intracellular transport | Type IIIA glycolipid [extracellular space] <=> Type IIIA glycolipid [cytosol] | several | - | - | -
Blood group intracellular transport | Type IIIAb [extracellular space] <=> Type IIIAb [cytosol] | several | - | - | -
Acetylcholine secretion via secretory vesicle (ATP driven) | 3 Acetylcholine [cytosol] + 2 ATP C10H12N5O13P3 [cytosol] + 2 H2O [cytosol] => 2 ADP C10H12N5O10P2 [cytosol] + 2 H+ [cytosol] + 2 Phosphate [cytosol] + 3 Acetylcholine [extracellular space] | several | - | Slc18a3 | -
ACN13ACNGALGBSIDEte | Sialyl (1,3) sialyl (2,6) galactosylgloboside (homo sapiens) [cytosol] <=> Sialyl (1,3) sialyl (2,6) galactosylgloboside (homo sapiens) [extracellular space] | several | - | - | -
ACN23ACNGALGBSIDEte | Sialyl (2,3) sialyl (2,6) galactosylgloboside (homo sapiens) [cytosol] <=> Sialyl (2,3) sialyl (2,6) galactosylgloboside (homo sapiens) [extracellular space] | several | - | - | -
Blood group intracellular transport | 3',8'-LD1 [extracellular space] <=> 3',8'-LD1 [cytosol] | several | - | - | -
ACNACNGALGBSIDEte | Disialyl galactosylgloboside (homo sapiens) [cytosol] <=> Disialyl galactosylgloboside (homo sapiens) [extracellular space] | several | - | - | -
Blood group intracellular transport | VI3NeuAc-nLc6Cer [extracellular space] <=> VI3NeuAc-nLc6Cer [cytosol] | several | - | - | -
Acetate reversible transport via proton symport | Acetate [extracellular space] + H+ [extracellular space] <=> Acetate [cytosol] + H+ [cytosol] | several | - | - | -
Adenine transport via diffusion | Adenine [extracellular space] <=> Adenine [cytosol] | several | - | Slc29a2 | -
Adenosine facilated transport in cytosol | Adenosine [extracellular space] <=> Adenosine [cytosol] | several | - | Slc29a2 or Slc29a1 | -
Adenosine transport (Na/Adn cotransport) | Adenosine [extracellular space] + Sodium [extracellular space] => Adenosine [cytosol] + Sodium [cytosol] | several | - | Slc28a1 or Slc28a1 or Slc28a3 or Slc28a2 | -
Adenosine transport (1:2 Na/Adn cotransport) | Adenosine [extracellular space] + 2 Sodium [extracellular space] => Adenosine [cytosol] + 2 Sodium [cytosol] | several | - | Slc28a3 | -
ADPribose transport | ADPribose C15H21N5O14P2 [extracellular space] => ADPribose C15H21N5O14P2 [cytosol] | several | - | Cd38 | -
Adrenaline secretion via secretory vesicle (ATP driven) | 3 Adrenaline [cytosol] + 2 ATP C10H12N5O13P3 [cytosol] + 2 H2O [cytosol] => 2 ADP C10H12N5O10P2 [cytosol] + 2 H+ [cytosol] + 2 Phosphate [cytosol] + 3 Adrenaline [extracellular space] | several | - | Slc18a1 or Slc18a2 | -
Xenobiotic transport | Aflatoxin c [extracellular space] <=> Aflatoxin c [cytosol] | several | - | - | -
Glucuronidated compound transport | Etiocholan-3alpha-ol-17-one 3-glucuronide [cytosol] + ATP C10H12N5O13P3 [cytosol] + H2O [cytosol] => ADP C10H12N5O10P2 [cytosol] + H+ [cytosol] + Phosphate [cytosol] + Etiocholan-3alpha-ol-17-one 3-glucuronide [extracellular space] | several | - | Abcc1 | -
1-Alkyl 2-Acylglycerol 3-Phosphocholine Transport, Vescicular | 1-alkyl 2-lysoglycerol 3-phosphocholine [extracellular space] <=> 1-alkyl 2-lysoglycerol 3-phosphocholine [cytosol] | several | - | - | -
AKG transport via sodium symport | 2-Oxoglutarate [extracellular space] + 3 Sodium [extracellular space] <=> 2-Oxoglutarate [cytosol] + 3 Sodium [cytosol] | several | - | Slc13a3 or Slc13a3 | -
Aldosterone transport | Aldstrn c [cytosol] <=> Aldstrn c [extracellular space] | several | - | - | -
Glucuronidated compound transport | Androsterone glucuronide [cytosol] + ATP C10H12N5O13P3 [cytosol] + H2O [cytosol] => ADP C10H12N5O10P2 [cytosol] + H+ [cytosol] + Phosphate [cytosol] + Androsterone glucuronide [extracellular space] | several | - | Abcc1 | -
Androsterone transport | Andrstrn c [extracellular space] <=> Andrstrn c [cytosol] | several | - | - | -
Xenobiotic transport | Antipyrene c [extracellular space] <=> Antipyrene c [cytosol] | several | - | - | -
Xenobiotic transport | Alpha-Pinene-oxide [extracellular space] <=> Alpha-Pinene-oxide [cytosol] | several | - | - | -
Xenobiotic transport | (+)-alpha-Pinene [extracellular space] <=> (+)-alpha-Pinene [cytosol] | several | - | - | -
Hydroxyprogesterone transport | 20alpha-Hydroxyprogesterone [extracellular space] <=> 20alpha-Hydroxyprogesterone [cytosol] | several | - | - | -
Aquacob(III)alamin uptake | Aquacob(III)alamin [extracellular space] => Aquacob(III)alamin [cytosol] | several | - | - | -
L arabinoase extracellular transport | L-Arabinose [extracellular space] <=> L-Arabinose [cytosol] | several | - | - | -
L-arginine transport in via sodium symport | L-Arginine [extracellular space] + Sodium [extracellular space] => L-Arginine [cytosol] + Sodium [cytosol] | several | - | Slc6a14 | -
ARGtiDF | L-Arginine [extracellular space] => L-Arginine [cytosol] | several | - | Slc7a1 or Slc7a2 or Slc38a4 or Slc7a3 | -
L-ascorbate transport via facilitated diffusion | L-Ascorbate [extracellular space] <=> L-Ascorbate [cytosol] | several | - | - | -
L-ascorbate transport via proton symport | L-Ascorbate [extracellular space] + Sodium [extracellular space] <=> L-Ascorbate [cytosol] + Sodium [cytosol] | several | - | Slc23a2 or Slc23a1 or Slc23a2 or Slc23a1 | -
Alpha-Tocopherol (Vit. E) transport | Alpha-Tocopherol [extracellular space] => Alpha-Tocopherol [cytosol] | several | - | - | -
Alpha-tocotrienol (Vit. E) transport | Alpha-Tocotrienol [extracellular space] => Alpha-Tocotrienol [cytosol] | several | - | - | -
B-alanine secretion via secretory vesicle (ATP driven) | 3 Beta-Alanine [cytosol] + ATP C10H12N5O13P3 [cytosol] + H2O [cytosol] => ADP C10H12N5O10P2 [cytosol] + H+ [cytosol] + Phosphate [cytosol] + 3 Beta-Alanine [extracellular space] | several | - | Slc32a1 | -
(R)-3-Hydroxybutanoate transport via H+ symport | (R)-3-Hydroxybutanoate [extracellular space] + H+ [extracellular space] <=> (R)-3-Hydroxybutanoate [cytosol] + H+ [cytosol] | several | - | - | -
Bilirubin beta-diglucuronide transport MDR | ATP C10H12N5O13P3 [cytosol] + Bilirubin beta-diglucuronide [cytosol] + H2O [cytosol] => ADP C10H12N5O10P2 [cytosol] + H+ [cytosol] + Phosphate [cytosol] + Bilirubin beta-diglucuronide [extracellular space] | several | - | Abcc1 | -
Bilirubin monoglucuronide transport MDR | ATP C10H12N5O13P3 [cytosol] + Bilirubin monoglucuronide [cytosol] + H2O [cytosol] => ADP C10H12N5O10P2 [cytosol] + H+ [cytosol] + Phosphate [cytosol] + Bilirubin monoglucuronide [extracellular space] | several | - | Abcc1 | -
Biotin uptake | Biotin [extracellular space] + H+ [extracellular space] <=> Biotin [cytosol] + H+ [cytosol] | several | - | Slc16a1 | -
Biotin transport via sodium symport | ATP C10H12N5O13P3 [cytosol] + H2O [cytosol] + Biotin [extracellular space] + 2 Sodium [extracellular space] => ADP C10H12N5O10P2 [cytosol] + Biotin [cytosol] + H+ [cytosol] + 2 Sodium [cytosol] + Phosphate [cytosol] | several | - | Slc5a6 | -
Biotin uptake (antiport) | H+ [cytosol] + Biotin [extracellular space] => Biotin [cytosol] + H+ [extracellular space] | several | - | Slc19a3 | -
Butyrate transport via proton symport, reversible | Butyrate (n-C4:0) [extracellular space] + H+ [extracellular space] <=> Butyrate (n-C4:0) [cytosol] + H+ [cytosol] | several | - | Slc16a1 | -
Beta-Tocopherol (Vit. E) transport | Beta-Tocopherol [extracellular space] => Beta-Tocopherol [cytosol] | several | - | - | -
Benzoate transport (diffusion) | Benzoate [extracellular space] <=> Benzoate [cytosol] | several | - | - | -
CAMP transport (ATP-dependent) | ATP C10H12N5O13P3 [cytosol] + CAMP C10H11N5O6P [cytosol] + H2O [cytosol] => ADP C10H12N5O10P2 [cytosol] + H+ [cytosol] + Phosphate [cytosol] + CAMP C10H11N5O6P [extracellular space] | several | - | Abcc4 or Abcc5 or Abcc5 | -
Beta-carotene transport via diffusion | Beta-Carotene [extracellular space] <=> Beta-Carotene [cytosol] | several | - | - | -
Xenobiotic transport | (-)-trans-carveol [extracellular space] <=> (-)-trans-carveol [cytosol] | several | - | - | -
Calcitroic acid transport from cytosol | Calcitroic acid (D3) [cytosol] => Calcitroic acid (D3) [extracellular space] | several | - | - | -
Cys-Gly transport in via proton symport | Cys Gly C5H10N2O3S [extracellular space] + 2 H+ [extracellular space] => Cys Gly C5H10N2O3S [cytosol] + 2 H+ [cytosol] | several | - | Slc15a2 | -
CGMP transport (ATP-dependent) | 3',5'-Cyclic GMP [cytosol] + ATP C10H12N5O13P3 [cytosol] + H2O [cytosol] => ADP C10H12N5O10P2 [cytosol] + H+ [cytosol] + Phosphate [cytosol] + 3',5'-Cyclic GMP [extracellular space] | several | - | Abcc4 or Abcc5 or Abcc5 | -
Choline, sodium cotransport | Choline C5H14NO [extracellular space] + Sodium [extracellular space] <=> Choline C5H14NO [cytosol] + Sodium [cytosol] | several | - | Slc5a7 | -
Choline uniport | Choline C5H14NO [extracellular space] <=> Choline C5H14NO [cytosol] | several | - | Slc22a2 or Slc22a5 or Slc22a2 | -
Cholesterol efflux (ATP depedent) | ATP C10H12N5O13P3 [cytosol] + Chsterol c [cytosol] + H2O [cytosol] => ADP C10H12N5O10P2 [cytosol] + H+ [cytosol] + Phosphate [cytosol] + Chsterol c [extracellular space] | several | - | Abca1 | -
Citrate transport via sodium symport | Citrate [extracellular space] + 2 Sodium [extracellular space] <=> Citrate [cytosol] + 2 Sodium [cytosol] | several | - | Slc13a2 | -
Citrate transport via sodium symport | Citrate [extracellular space] + 4 Sodium [extracellular space] <=> Citrate [cytosol] + 4 Sodium [cytosol] | several | - | Slc13a5 | -
Fatty acid transport via diffusion | Clupanodonic acid [extracellular space] <=> Clupanodonic acid [cytosol] | several | - | - | -
CO2 transporter via diffusion | CO2 [extracellular space] <=> CO2 [cytosol] | several | - | - | -
Xenobiotic transport | Coumarin; 2H-1-Benzopyran-2-one [extracellular space] <=> Coumarin; 2H-1-Benzopyran-2-one [cytosol] | several | - | - | -
CO transporter via diffusion | Carbon monoxide [cytosol] <=> Carbon monoxide [extracellular space] | several | - | - | -
CREATt4 LPAREN 2 RPAREN r | Creatine cytosol [extracellular space] + 2 Sodium [extracellular space] <=> Creatine cytosol [cytosol] + 2 Sodium [cytosol] | several | - | Slc6a8 or 6537 | -
Crmp hs transport | Ceramide 1-phosphate [cytosol] <=> Ceramide 1-phosphate [extracellular space] | several | - | - | -
Cortisol transport | Crtsl c [extracellular space] <=> Crtsl c [cytosol] | several | - | - | -
Corticosterone transport | Corticosterone [extracellular space] <=> Corticosterone [cytosol] | several | - | - | -
Cytosine transport via facilated diffusion | Cytosine [extracellular space] <=> Cytosine [cytosol] | several | - | Slc29a2 | -
Chondroitin sulfate A transport, golgi to extracellular | Chondroitin sulfate A (GalNAc4S-GlcA) proteoglycan [Golgi apparatus] => Chondroitin sulfate A (GalNAc4S-GlcA) proteoglycan [extracellular space] | several | - | - | -
Chondroitin sulfate B transport, golgi to extracellular | Chondroitin sulfate B / dermatan sulfate (IdoA2S-GalNAc4S) proteoglycan [Golgi apparatus] => Chondroitin sulfate B / dermatan sulfate (IdoA2S-GalNAc4S) proteoglycan [extracellular space] | several | - | - | -
Chondroitin sulfate C transport, golgi to extracellular | Chondroitin sulfate C (GalNAc6S-GlcA) proteoglycan [Golgi apparatus] => Chondroitin sulfate C (GalNAc6S-GlcA) proteoglycan [extracellular space] | several | - | - | -
Chondroitin sulfate D transport, golgi to extracellular | Chondroitin sulfate D (GlcNAc6S-GlcA2S) proteoglycan [Golgi apparatus] => Chondroitin sulfate D (GlcNAc6S-GlcA2S) proteoglycan [extracellular space] | several | - | - | -
Chondroitin sulfate E transport, golgi to extracellular | Chondroitin sulfate E (GalNAc4,6diS-GlcA) proteoglycan [Golgi apparatus] => Chondroitin sulfate E (GalNAc4,6diS-GlcA) proteoglycan [extracellular space] | several | - | - | -
Cyanide transport via diffusion (extracellular to cytosol) | Hydrogen cyanide [extracellular space] <=> Hydrogen cyanide [cytosol] | several | - | - | -
Cytidine facilated transport in cytosol | Cytidine [extracellular space] <=> Cytidine [cytosol] | several | - | Slc29a2 or Slc29a1 | -
Cytidine transport in via sodium symport | Cytidine [extracellular space] + Sodium [extracellular space] => Cytidine [cytosol] + Sodium [cytosol] | several | - | Slc28a1 or Slc28a1 or Slc28a3 | -
Cytidine transport (1:2 Na/cytd cotransport) | Cytidine [extracellular space] + 2 Sodium [extracellular space] => Cytidine [cytosol] + 2 Sodium [cytosol] | several | - | Slc28a3 | -
D-3-amino-isobutyrate transport | D-3-Amino-isobutanoate [cytosol] => D-3-Amino-isobutanoate [extracellular space] | several | - | - | -
D lactate transport via proton symport | H+ [extracellular space] + D-Lactate [extracellular space] <=> H+ [cytosol] + D-Lactate [cytosol] | several | - | Slc16a7 or Slc16a8 or Slc16a1 or Slc16a3 | -
Deoxyadenosine transport via diffusion | Deoxyadenosine [extracellular space] <=> Deoxyadenosine [cytosol] | several | - | - | -
Diacylglycerol Transport | Diacylglycerol (homo sapiens) [extracellular space] <=> Diacylglycerol (homo sapiens) [cytosol] | several | - | - | -
D-alanine transport via proton symport | D-Alanine [extracellular space] + H+ [extracellular space] <=> D-Alanine [cytosol] + H+ [cytosol] | several | - | Slc36a1 | -
L-alanine/glutamine reversible exchange | L-Glutamine [cytosol] + D-Alanine [extracellular space] <=> D-Alanine [cytosol] + L-Glutamine [extracellular space] | several | - | Slc7a10 and Slc3a2 | -
D-alanine/glycine reversible exchange | Glycine [cytosol] + D-Alanine [extracellular space] <=> D-Alanine [cytosol] + Glycine [extracellular space] | several | - | Slc7a10 and Slc3a2 | -
L-alanine/glycine reversible exchange | Glycine [cytosol] + L-Alanine [extracellular space] <=> L-Alanine [cytosol] + Glycine [extracellular space] | several | - | Slc7a10 and Slc3a2 | -
L-alanine/glutamine reversible exchange | L-Glutamine [cytosol] + L-Alanine [extracellular space] <=> L-Alanine [cytosol] + L-Glutamine [extracellular space] | several | - | Slc3a2 and Slc7a10 | -
L alanine reversible transport via proton symport | L-Alanine [extracellular space] + H+ [extracellular space] <=> L-Alanine [cytosol] + H+ [cytosol] | several | - | Slc36a1 | -
Alanine transport (Na, H coupled) | H+ [cytosol] + L-Alanine [extracellular space] + 2 Sodium [extracellular space] <=> L-Alanine [cytosol] + 2 Sodium [cytosol] + H+ [extracellular space] | several | - | Slc38a5 or Slc38a3 | -
L-alanine/L-asparagine Na-dependent exchange (Asn-L in) | L-Alanine [cytosol] + L-Asparagine [extracellular space] + Sodium [extracellular space] => L-Asparagine [cytosol] + Sodium [cytosol] + L-Alanine [extracellular space] | several | - | Slc1a5 | -
L-alanine/L-asparagine Na-dependent exchange (Ala-L in) | L-Asparagine [cytosol] + L-Alanine [extracellular space] + Sodium [extracellular space] => L-Alanine [cytosol] + Sodium [cytosol] + L-Asparagine [extracellular space] | several | - | Slc1a5 | -
L-alanine/L-cysteine Na-dependent exchange (Cys-L in) | L-Alanine [cytosol] + L-Cysteine [extracellular space] + Sodium [extracellular space] => L-Cysteine [cytosol] + Sodium [cytosol] + L-Alanine [extracellular space] | several | - | Slc1a4 or Slc1a5 | -
L-alanine/L-cysteine Na-dependent exchange (Ala-L in) | L-Cysteine [cytosol] + L-Alanine [extracellular space] + Sodium [extracellular space] => L-Alanine [cytosol] + Sodium [cytosol] + L-Cysteine [extracellular space] | several | - | Slc1a4 or Slc1a5 | -
L-alanine/L-glutamine Na-dependent exchange (Gln-L in) | L-Alanine [cytosol] + L-Glutamine [extracellular space] + Sodium [extracellular space] => L-Glutamine [cytosol] + Sodium [cytosol] + L-Alanine [extracellular space] | several | - | Slc1a5 | -
L-alanine/L-glutamine Na-dependent exchange (Ala-L in) | L-Glutamine [cytosol] + L-Alanine [extracellular space] + Sodium [extracellular space] => L-Alanine [cytosol] + Sodium [cytosol] + L-Glutamine [extracellular space] | several | - | Slc1a5 | -
L-alanine/L-serine Na-dependent exchange (Ser-L in) | L-Alanine [cytosol] + Sodium [extracellular space] + L-Serine [extracellular space] => Sodium [cytosol] + L-Serine [cytosol] + L-Alanine [extracellular space] | several | - | Slc1a4 or Slc1a5 | -
L-alanine/L-serine Na-dependent exchange (Ala-L in) | L-Serine [cytosol] + L-Alanine [extracellular space] + Sodium [extracellular space] => L-Alanine [cytosol] + Sodium [cytosol] + L-Serine [extracellular space] | several | - | Slc1a4 or Slc1a5 | -
L-alanine/L-threonine Na-dependent exchange (Thr-L in) | L-Alanine [cytosol] + Sodium [extracellular space] + L-Threonine [extracellular space] => Sodium [cytosol] + L-Threonine [cytosol] + L-Alanine [extracellular space] | several | - | Slc1a4 or Slc1a5 | -
L-alanine/L-threonine Na-dependent exchange (Ala-L in) | L-Threonine [cytosol] + L-Alanine [extracellular space] + Sodium [extracellular space] => L-Alanine [cytosol] + Sodium [cytosol] + L-Threonine [extracellular space] | several | - | Slc1a4 or Slc1a5 | -
L-threonine/L-asparagine Na-dependent exchange (Thr-L in) | L-Asparagine [cytosol] + Sodium [extracellular space] + L-Threonine [extracellular space] => Sodium [cytosol] + L-Threonine [cytosol] + L-Asparagine [extracellular space] | several | - | Slc1a5 | -
L-cysteine/L-asparagine Na-dependent exchange (Asn-L in) | L-Cysteine [cytosol] + L-Asparagine [extracellular space] + Sodium [extracellular space] => L-Asparagine [cytosol] + Sodium [cytosol] + L-Cysteine [extracellular space] | several | - | Slc1a5 | -
Asparagine transport (Na, H coupled) | H+ [cytosol] + L-Asparagine [extracellular space] + 2 Sodium [extracellular space] <=> L-Asparagine [cytosol] + 2 Sodium [cytosol] + H+ [extracellular space] | several | - | Slc38a5 or Slc38a3 | -
L-cysteine/L-asparagine Na-dependent exchange (Cys-L in) | L-Asparagine [cytosol] + L-Cysteine [extracellular space] + Sodium [extracellular space] => L-Cysteine [cytosol] + Sodium [cytosol] + L-Asparagine [extracellular space] | several | - | Slc1a5 | -
L-glutamine/L-asparagine Na-dependent exchange (Asn-L in) | L-Glutamine [cytosol] + L-Asparagine [extracellular space] + Sodium [extracellular space] => L-Asparagine [cytosol] + Sodium [cytosol] + L-Glutamine [extracellular space] | several | - | Slc1a5 | -
L-glutamine/L-asparagine Na-dependent exchange (Gln-L in) | L-Asparagine [cytosol] + L-Glutamine [extracellular space] + Sodium [extracellular space] => L-Glutamine [cytosol] + Sodium [cytosol] + L-Asparagine [extracellular space] | several | - | Slc1a5 | -
L-serine/L-asparagine Na-dependent exchange (Asn-L in) | L-Serine [cytosol] + L-Asparagine [extracellular space] + Sodium [extracellular space] => L-Asparagine [cytosol] + Sodium [cytosol] + L-Serine [extracellular space] | several | - | Slc1a5 | -
L-serine/L-asparagine Na-dependent exchange (Ser-L in) | L-Asparagine [cytosol] + Sodium [extracellular space] + L-Serine [extracellular space] => Sodium [cytosol] + L-Serine [cytosol] + L-Asparagine [extracellular space] | several | - | Slc1a5 | -
L-threonine/L-asparagine Na-dependent exchange (Asn-L in) | L-Threonine [cytosol] + L-Asparagine [extracellular space] + Sodium [extracellular space] => L-Asparagine [cytosol] + Sodium [cytosol] + L-Threonine [extracellular space] | several | - | Slc1a5 | -
L-cysteine/L-threonine Na-dependent exchange (Thr-L in) | L-Cysteine [cytosol] + Sodium [extracellular space] + L-Threonine [extracellular space] => Sodium [cytosol] + L-Threonine [cytosol] + L-Cysteine [extracellular space] | several | - | Slc1a4 or Slc1a5 | -
L-cysteine/L-glutamine Na-dependent exchange (Cys-L in) | L-Glutamine [cytosol] + L-Cysteine [extracellular space] + Sodium [extracellular space] => L-Cysteine [cytosol] + Sodium [cytosol] + L-Glutamine [extracellular space] | several | - | Slc1a5 | -
L-cysteine/L-glutamine reversible exchanger | L-Glutamine [cytosol] + L-Cysteine [extracellular space] <=> L-Cysteine [cytosol] + L-Glutamine [extracellular space] | several | - | Slc3a2 and Slc7a10 | -
L-cysteine/glycine exchanger | L-Cysteine [cytosol] + Glycine [extracellular space] => Glycine [cytosol] + L-Cysteine [extracellular space] | several | - | (Slc3a2 and Slc7a8) or (Slc3a2 and Slc7a8) | -
L-cysteine/glycine exchanger | L-Cysteine [cytosol] + Glycine [extracellular space] <=> Glycine [cytosol] + L-Cysteine [extracellular space] | several | - | Slc7a10 and Slc3a2 | -
L-serine/L-cysteine Na-dependent exchange (Cys-L in) | L-Serine [cytosol] + L-Cysteine [extracellular space] + Sodium [extracellular space] => L-Cysteine [cytosol] + Sodium [cytosol] + L-Serine [extracellular space] | several | - | Slc1a4 or Slc1a5 | -
L-cysteine transport via diffusion (extracellular to cytosol) | L-Cysteine [extracellular space] <=> L-Cysteine [cytosol] | several | - | Slc43a2 | -
L-cysteine/L-glutamine Na-dependent exchange (Gln-L in) | L-Cysteine [cytosol] + L-Glutamine [extracellular space] + Sodium [extracellular space] => L-Glutamine [cytosol] + Sodium [cytosol] + L-Cysteine [extracellular space] | several | - | Slc1a5 | -
L-cysteine/L-threonine Na-dependent exchange (Cys-L in) | L-Threonine [cytosol] + L-Cysteine [extracellular space] + Sodium [extracellular space] => L-Cysteine [cytosol] + Sodium [cytosol] + L-Threonine [extracellular space] | several | - | Slc1a4 or Slc1a5 | -
L-serine/L-cysteine Na-dependent exchange (Ser-L in) | L-Cysteine [cytosol] + Sodium [extracellular space] + L-Serine [extracellular space] => Sodium [cytosol] + L-Serine [cytosol] + L-Cysteine [extracellular space] | several | - | Slc1a4 or Slc1a5 | -
L-cysteine reversible transport via sodium symport | L-Cysteine [extracellular space] + Sodium [extracellular space] => L-Cysteine [cytosol] + Sodium [cytosol] | several | - | Slc6a14 | -
L-cystine/glycine exchanger (cystine in) | L-Serine [cytosol] + L Cystine C6H12N2O4S2 [extracellular space] => L Cystine C6H12N2O4S2 [cytosol] + L-Serine [extracellular space] | several | - | Slc3a1 and Slc7a9 | -
L-serine/L-glutamine Na-dependent exchange (Ser-L in) | L-Glutamine [cytosol] + Sodium [extracellular space] + L-Serine [extracellular space] => Sodium [cytosol] + L-Serine [cytosol] + L-Glutamine [extracellular space] | several | - | Slc1a5 | -
L-serine/L-glutamine Na-dependent exchange (Gln-L in) | L-Serine [cytosol] + L-Glutamine [extracellular space] + Sodium [extracellular space] => L-Glutamine [cytosol] + Sodium [cytosol] + L-Serine [extracellular space] | several | - | Slc1a5 | -
Glutamine transport (Na, H coupled) | H+ [cytosol] + L-Glutamine [extracellular space] + 2 Sodium [extracellular space] <=> L-Glutamine [cytosol] + 2 Sodium [cytosol] + H+ [extracellular space] | several | - | Slc38a5 or Slc38a3 | -
D-Serine/Glutamine reversible exchange | L-Glutamine [cytosol] + D-Serine [extracellular space] <=> D-Serine [cytosol] + L-Glutamine [extracellular space] | several | - | Slc7a10 and Slc3a2 | -
L-threonine/L-glutamine Na-dependent exchange (Gln-L in) | L-Threonine [cytosol] + L-Glutamine [extracellular space] + Sodium [extracellular space] => L-Glutamine [cytosol] + Sodium [cytosol] + L-Threonine [extracellular space] | several | - | Slc1a5 | -
L-Serine/Glutamine reversible exchange | L-Glutamine [cytosol] + L-Serine [extracellular space] <=> L-Serine [cytosol] + L-Glutamine [extracellular space] | several | - | Slc7a10 and Slc3a2 | -
L-glutamine reversible transport via sodium symport | L-Glutamine [extracellular space] + Sodium [extracellular space] => L-Glutamine [cytosol] + Sodium [cytosol] | several | - | Slc38a1 or Slc6a14 or Slc38a2 or Slc38a4 | -
L-threonine/L-glutamine Na-dependent exchange (Thr-L in) | L-Glutamine [cytosol] + Sodium [extracellular space] + L-Threonine [extracellular space] => Sodium [cytosol] + L-Threonine [cytosol] + L-Glutamine [extracellular space] | several | - | Slc1a5 | -
L-threonine/glycine reversible exchange | L-Glutamine [cytosol] + L-Threonine [extracellular space] <=> L-Threonine [cytosol] + L-Glutamine [extracellular space] | several | - | Slc7a10 and Slc3a2 | -
L-serine/L-threonine Na-dependent exchange (Ser-L in) | L-Threonine [cytosol] + Sodium [extracellular space] + L-Serine [extracellular space] => Sodium [cytosol] + L-Serine [cytosol] + L-Threonine [extracellular space] | several | - | Slc1a4 or Slc1a5 | -
L-Serine/Glycine reversible exchange | Glycine [cytosol] + L-Serine [extracellular space] <=> L-Serine [cytosol] + Glycine [extracellular space] | several | - | Slc7a10 and Slc3a2 | -
Glycine reversible transport via proton symport | Glycine [extracellular space] + H+ [extracellular space] <=> Glycine [cytosol] + H+ [cytosol] | several | - | Slc36a1 | -
Glycine secretion via secretory vesicle (ATP driven) | ATP C10H12N5O13P3 [cytosol] + 3 Glycine [cytosol] + H2O [cytosol] => ADP C10H12N5O10P2 [cytosol] + H+ [cytosol] + Phosphate [cytosol] + 3 Glycine [extracellular space] | several | - | Slc32a1 | -
Glycine transport via sodium symport | Glycine [extracellular space] + Sodium [extracellular space] => Glycine [cytosol] + Sodium [cytosol] | several | - | Slc38a1 or Slc6a14 or Slc38a2 or Slc38a4 | -
GLYt7 LPAREN 211 RPAREN r | Chloride [extracellular space] + Glycine [extracellular space] + 2 Sodium [extracellular space] <=> Chloride [cytosol] + Glycine [cytosol] + 2 Sodium [cytosol] | several | - | Slc6a9 or Slc6a9 | -
GLYt7 LPAREN 311 RPAREN r | Chloride [extracellular space] + Glycine [extracellular space] + 3 Sodium [extracellular space] <=> Chloride [cytosol] + Glycine [cytosol] + 3 Sodium [cytosol] | several | - | Slc6a5 | -
Bicarbonate transport (Cl-/HCO3- exchange) | Chloride [cytosol] + Bicarbonate [extracellular space] <=> Bicarbonate [cytosol] + Chloride [extracellular space] | several | - | Slc4a2 or Slc4a9 or Slc4a1 or Slc4a3 or Slc4a3 | -
Chloride transport via formate countertransport | 2 Formate [cytosol] + Chloride [extracellular space] => Chloride [cytosol] + 2 Formate [extracellular space] | several | - | Slc26a4 | -
K+-Cl- cotransporter (NH4+) | Chloride [extracellular space] + Ammonium [extracellular space] <=> Chloride [cytosol] + Ammonium [cytosol] | several | - | Slc12a4 or Slc12a7 or Slc12a6 | -
K+-Cl- cotransport | Chloride [extracellular space] + Potassium [extracellular space] <=> Chloride [cytosol] + Potassium [cytosol] | several | - | Slc12a7 or Slc12a5 or Slc12a6 or Slc12a4 | -
Bicarbonate transport (HCl/NaHCO3 exchange) | Chloride [cytosol] + H+ [cytosol] + Bicarbonate [extracellular space] + Sodium [extracellular space] <=> Bicarbonate [cytosol] + Sodium [cytosol] + Chloride [extracellular space] + H+ [extracellular space] | several | - | Slc4a8 or Slc4a10 | -